Reactions with no subsystem in Clostridium botulinum Bf
Subsystem of AGORA 1.03 Clostridium botulinum Bf, a genome-scale metabolic model of Clostridium botulinum Bf. It holds 6 reactions and 22 genes.

- ADP [cytosol] + 4 proton [extracellular space] + hydrogenphosphate [cytosol] -> ATP [cytosol] + Water [cytosol] + 3 proton [cytosol]. ATP synthase (four protons for one ATP), encoded by (445336.4.peg.995 and 445336.4.peg.996 and 445336.4.peg.997 and 445336.4.peg.998 and 445336.4.peg.999 and 445336.4.peg.1000 and 445336.4.peg.1001 and 445336.4.peg.1002) or (445336.4.peg.1464 and 445336.4.peg.1465 and 445336.4.peg.1466 and 445336.4.peg.1467 and 445336.4.peg.1468 and 445336.4.peg.1469 and 445336.4.peg.1470 and 445336.4.peg.1471).
- 2 proton [cytosol] + 0.5 O2 [cytosol] + Ubiquinol-8 [cytosol] -> Water [cytosol] + 2 proton [extracellular space] + Ubiquinone-8 [cytosol]. cytochrome oxidase bd (ubiquinol-8: 2 protons), encoded by (g.1519.peg.1097) and (g.1519.peg.400 or g.1519.peg.1996).
- Reduced ferredoxin -> Oxidized ferredoxin + Hydrogen in the cytosol. hydrogen:ferredoxin oxidoreductase, no gene assigned.
- 5 proton + 3 Nicotinamide adenine dinucleotide - reduced + Nitrite -> 2 Water + 3 Nicotinamide adenine dinucleotide + Ammonium in the cytosol. nitrite Reductase (NADH) (EC 1.7.1.15, 1.7.1.4), encoded by 445336.4.peg.2882 and 445336.4.peg.2883 and 445336.4.peg.2884.
- 5 proton + 3 Nicotinamide adenine dinucleotide phosphate - reduced + Nitrite -> 2 Water + 3 Nicotinamide adenine dinucleotide phosphate + Ammonium in the cytosol. Nitrite reductase (NADP) (EC 1.7.1.4), encoded by 445336.4.peg.2882 and 445336.4.peg.2883 and 445336.4.peg.2884.
- 0.0079397 10-Formyltetrahydrofolate + 0.0079397 2-Demethylmenaquinone 8 + 0.0079397 5-Methyltetrahydrofolate + 0.0079397 acyl carrier protein + 0.0018061 Peptidoglycan polymer (n subunits) + 0.0079397 Adenosylcobalamin + 0.0018061 Anteisoheptadecanoyllipoteichoic acid (n=24), linked, unsubstituted + 0.0018061 Anteisoheptadecanoyllipoteichoic acid (n=24), linked, N-acetyl-D-glucosamine + 0.0018061 Anteisoheptadecanoyllipoteichoic acid (n=24), linked, D-alanine substituted + 0.0018061 Anteisoheptadecanoyllipoteichoic acid (n=24), linked, glucose substituted + 0.26756 L-alanine + 0.0079397 S-Adenosyl-L-methionine + 0.1934 L-argininium(1+) + 0.14833 L-asparagine + 0.14833 L-aspartate(1-) + 41.2914 ATP + 0.0079397 calcium(2+) + 0.0079397 Chloride + 0.0085871 cardiolipin (tetraoctadecanoyl, n-C18:0) + 0.0085871 cardiolipin (14-methyl-hexadecanoyl, anteiso-C17) + 0.0085871 cardiolipin (15-methyl-hexadecanoyl, iso-C17) + 0.0079397 Coenzyme A + 0.0079397 Co2+ + 0.026124 CTP + 0.0079397 Cu2+ + 0.056954 L-cysteine + 0.019291 dATP + 0.0075888 dCTP + 0.0075888 dGTP + DNA replication + 0.019291 dTTP + 0.0079397 Flavin adenine dinucleotide oxidized + 0.0079397 Fe2+ + 0.0079397 Fe3+ + 0.26101 L-glutamine + 0.26101 L-glutamate(1-) + 0.40933 Glycine + 0.0018061 glycerol teichoic acid (n=45), linked, unsubstituted + 0.0018061 glycerol teichoic acid (n=45), linked, D-ala substituted + 0.0018061 glycerol teichoic acid (n=45), linked, glucose substituted + 0.0079397 Reduced glutathione + 0.042403 GTP + 41.257 proton + 0.081948 L-histidine + 0.0018061 Isoheptadecanoyllipoteichoic acid (n=24), linked, unsubstituted + 0.0018061 Isoheptadecanoyllipoteichoic acid (n=24), linked, N-acetyl-D-glucosamine + 0.0018061 Isoheptadecanoyllipoteichoic acid (n=24), linked, D-alanine substituted + 0.0018061 Isoheptadecanoyllipoteichoic acid (n=24), linked, glucose substituted + 0.27043 L-isoleucine + 0.0079397 potassium + 0.34746 L-leucine + 0.3237 L-lysinium(1+) + 0.1135 L-methionine + 0.0079397 magnesium + 0.0079397 Mn2+ + 0.0079397 Menaquinone 8 + 0.0079397 Nicotinamide adenine dinucleotide + 0.0079397 Nicotinamide adenine dinucleotide phosphate + 0.0085871 phosphatidylethanolamine (dioctadecanoyl, n-C18:0) + 0.0085871 Phosphatidylethanolamine (14-methyl-hexadecanoyl, anteiso-C17) + 0.0085871 Phosphatidylethanolamine (15-methyl-hexadecanoyl, iso-C17) + 0.0085871 Phosphatidylglycerol (dioctadecanoyl, n-C18:0) + 0.0085871 Phosphatidylglycerol (14-methyl-hexadecanoyl, anteiso-C17) + 0.0085871 Phosphatidylglycerol (15-methyl-hexadecanoyl, iso-C17) + 0.17619 L-phenylalanine + 0.0079397 Protoheme + 0.16103 L-proline + Protein biosynthesis + 0.0079397 Putrescine + 0.0079397 Pyridoxal 5-phosphate + 0.0079397 Ubiquinone-8 + 0.0079397 Riboflavin + RNA transcription + 0.21675 L-serine + 0.0079397 Siroheme + 0.0079397 sulfate + 0.0079397 Spermidine + 0.0018061 Stearoyllipoteichoic acid (n=24), linked, unsubstituted + 0.0018061 Stearoyllipoteichoic acid (n=24), linked, N-acetyl-D-glucosamine + 0.0018061 Stearoyllipoteichoic acid (n=24), linked, D-alanine substituted + 0.0018061 Stearoyllipoteichoic acid (n=24), linked, glucose substituted + 0.0018061 minor teichoic acid (acetylgalactosamine glucose phosphate, n=30) + 0.0079397 5,6,7,8-Tetrahydrofolate + 0.0079397 Thiamine diphosphate + 0.18684 L-threonine + 0.054496 L-tryptophan + 0.11104 L-tyrosine + 0.0018061 Undecaprenyl diphosphate + 0.028225 UTP + 0.30772 L-valine + 0.0079397 Zinc -> 0.0072242 Peptidoglycan polymer (n-1 subunits) + 41.257 ADP + 0.0079397 apoprotein + Produced biomass + 0.0079397 Cobinamide + 0.0079397 5,6-Dimethylbenzimidazole + 45.354 Water + 41.2491 hydrogenphosphate + 0.18491 Diphosphate in the cytosol. biomass008, no gene assigned.

Genes: 445336.4.peg.995, 445336.4.peg.996, 445336.4.peg.997, 445336.4.peg.998, 445336.4.peg.999, 445336.4.peg.1000, 445336.4.peg.1001, 445336.4.peg.1002, 445336.4.peg.1464, 445336.4.peg.1465, 445336.4.peg.1466, 445336.4.peg.1467, 445336.4.peg.1468, 445336.4.peg.1469, 445336.4.peg.1470, 445336.4.peg.1471, g.1519.peg.1097, g.1519.peg.400, g.1519.peg.1996, 445336.4.peg.2882, 445336.4.peg.2883, 445336.4.peg.2884